Pyruvate metabolism in Saccharomyces cerevisiae S288C
Subsystem of The Consensus Genome-Scale Metabolic Model of Yeast (hongzhonglu/digital_cell_course), a genome-scale metabolic model of Saccharomyces cerevisiae S288C. It holds 12 reactions and 19 genes.

1. acetyl-CoA synthetase, EC 6.2.1.1
   acetate + ATP + CoA → acetyl-CoA + AMP + diphosphate  (cytoplasm)
   Genes: ACS1 [YAL054C] or ACS2 [YLR153C]
   Evidence: PMID 8910545

2. aldehyde dehydrogenase (acetylaldehyde, NADP), EC 1.2.1.5
   acetaldehyde + H2O + NADP(+) → acetate + 2 H+ + NADPH  (mitochondrion)
   Genes: ALD5 [YER073W] or ALD4 [YOR374W]
   Evidence: PMID 15256563

3. homocitrate synthase, EC 2.3.3.14
   2-oxoglutarate + acetyl-CoA + H2O → CoA + H+ + homocitrate  (nucleus)
   Genes: LYS21 [YDL131W] or LYS20 [YDL182W]
   Note: MetaNetX ID curated (PR #220)

4. hydroxyacylglutathione hydrolase, EC 3.1.2.6
   (R)-S-lactoylglutathione + H2O → (R)-lactate + glutathione + H+  (cytoplasm)
   Genes: GLO2 [YDR272W]

5. (R)-lactate hydro-lyase, EC 4.2.1.130
   (R)-lactate + H+ ⇌ H2O + methylglyoxal  (cytoplasm)
   Genes: HSP31 [YDR533C] or SNO4 [YMR322C] or HSP33 [YOR391C] or HSP32 [YPL280W]
   Note: added after new annotation (PR #142)

6. L-lactaldehyde:NADP+ 1-oxidoreductase, EC 1.1.1.-, 1.1.1.21, 1.1.1.265, 1.1.1.283
   H+ + methylglyoxal + NADPH → (S)-lactaldehyde + NADP(+)  (cytoplasm)
   Genes: GRE3 [YHR104W] or GRE2 [YOL151W]
   Evidence: PMID 12722185

7. malic enzyme (NAD), EC 1.1.1.38
   (S)-malate + NAD → CO2 + NADH + pyruvate  (mitochondrion)
   Genes: MAE1 [YKL029C]
   Evidence: PMID 9603875, 15491864, 22851014

8. (R)-2-hydroxyglutarate:pyruvate oxidoreductase, EC 1.1.99.40
   pyruvate + 2-hydroxyglutarate → (R)-lactate + 2-oxoglutarate  (mitochondrion)
   Genes: DLD2 [YDL178W] or DLD3 [YEL071W]

9. homocitrate synthase, EC 2.3.3.14
   2-oxoglutarate + acetyl-CoA + H2O → CoA + H+ + homocitrate  (mitochondrion)
   Genes: LYS21 [YDL131W] or LYS20 [YDL182W]
   Note: MetaNetX ID curated (PR #220)

10. malic enzyme (NADP), EC 1.1.1.38
   (S)-malate + NADP(+) → CO2 + NADPH + pyruvate  (mitochondrion)
   Genes: MAE1 [YKL029C]
   Evidence: PMID 9603875, 15491864, 22851014

11. pyruvate carboxylase, EC 6.4.1.1
   ATP + bicarbonate + pyruvate → ADP + H+ + oxaloacetate + phosphate  (cytoplasm)
   Genes: PYC2 [YBR218C] or PYC1 [YGL062W]

12. oxaloacetate carboxy-lyase (pyruvate-forming), EC 4.1.3.17, 4.1.1.3
   H+ + oxaloacetate → CO2 + pyruvate  (cytoplasm)
   Genes: YER010C
   Note: added after new annotation (PR #142)

Genes: ACS1, ACS2, ALD5, ALD4, LYS21, LYS20, GLO2, GRE3, GRE2, MAE1, PYC2, PYC1, YER010C, HSP31, SNO4, HSP33, HSP32, DLD2, DLD3